GCA_001729785.1 (dienerlab/2026_strain_course): 1,2-propanediol biosynthesis from lactate (engineered)
Organism: an organism or community that the file does not name
6 reactions and 9 genes.

- Propionate + Lactoyl-CoA <=> H+ + L-Lactate + Propionyl-CoA in the cytosol. lactoyl-CoA:propanoate CoA-transferase (EC 2.8.3.1), encoded by CP017183_1_3956.
- Acetyl-CoA + Propionate <=> Acetate + Propionyl-CoA in the cytosol. Acetyl-CoA:propanoate CoA-transferase (EC 2.8.3.1), encoded by CP017183_1_3956.
- Acetate + Lactoyl-CoA <=> H+ + L-Lactate + Acetyl-CoA in the cytosol. rxn03798 (EC 2.8.3.1), encoded by CP017183_1_3956.
- NADP + 1,2-Propanediol <=> H+ + NADPH + L-Lactaldehyde in the cytosol. Propane-1,2-diol:NADP+ oxidoreductase (EC 1.1.1.55), encoded by CP017183_1_3833.
- NADP + (2S)-propane-1,2-diol <=> H+ + NADPH + L-Lactaldehyde in the cytosol. Propane-1,2-diol:NAD+ 1-oxidoreductase (EC 1.1.1.21), encoded by CP017183_1_2157 or CP017183_1_2160 or CP017183_1_3032 or CP017183_1_3636 or CP017183_1_3646 or CP017183_1_3647 or CP017183_1_3833 or CP017183_1_813.
- NADP + 1,2-Propanediol <=> H+ + NADPH + Lactaldehyde in the cytosol. Propane-1,2-diol:NAD+ 1-oxidoreductase (EC 1.1.1.21), encoded by CP017183_1_2157 or CP017183_1_2160 or CP017183_1_3032 or CP017183_1_3636 or CP017183_1_3646 or CP017183_1_3647 or CP017183_1_3833 or CP017183_1_813.